One subsystem of AGORA 1.03 Curtobacterium flaccumfaciens UCD-AKU, a genome-scale metabolic model of Curtobacterium flaccumfaciens UCD-AKU: 8 reactions and 7 genes.

reaction | equation | compartment | EC | gene rule | PMID
Lysine biosynthesis AAA pathway 2/AcetylCoA to Lysine | N2-Acetyl-L-aminoadipyl-delta-phosphate + Nicotinamide adenine dinucleotide phosphate - reduced → N2-Acetyl-L-aminoadipate semialdehyde + Nicotinamide adenine dinucleotide phosphate + hydrogenphosphate | cytosol | - | g.31863.CDS.1359 | -
N-acetyl-L,L-diaminopimelate deacetylase | Water + N6-Acetyl-LL-2,6-diaminoheptanedioate ⇌ LL-2,6-Diaminoheptanedioate + acetate | cytosol | 3.5.1.47 | g.31863.CDS.3155 | -
diaminopimelate epimerase | LL-2,6-Diaminoheptanedioate ⇌ meso-2,6-Diaminoheptanedioate | cytosol | 5.1.1.7 | g.31863.CDS.2001 | -
diaminopimelate decarboxylase | meso-2,6-Diaminoheptanedioate + proton → carbon dioxide + L-lysinium(1+) | cytosol | 4.1.1.20 | g.31863.CDS.3444 | -
L-2-Amino-6-oxopimelate conversion to 2,3,4,5-Tetrahydrodipicolinate (spontaneous) | L-2-Amino-6-oxopimelate → Water + proton + 2,3,4,5-Tetrahydrodipicolinate | cytosol | - | unknown gene | -
tetrahydrodipicolinate succinylase | Water + Succinyl-CoA + 2,3,4,5-Tetrahydrodipicolinate → Coenzyme A + N-Succinyl-2-L-amino-6-oxoheptanedioate | cytosol | 2.3.1.117 | g.31863.CDS.3346 or g.31863.CDS.3346 | -
succinyldiaminopimelate transaminase | 2-Oxoglutarate + N-Succinyl-LL-2,6-diaminoheptanedioate ⇌ L-glutamate(1-) + N-Succinyl-2-L-amino-6-oxoheptanedioate | cytosol | 2.6.1.17 | g.31863.CDS.3043 | -
succinyl-diaminopimelate desuccinylase | Water + N-Succinyl-LL-2,6-diaminoheptanedioate → LL-2,6-Diaminoheptanedioate + Succinate | cytosol | 3.5.1.18 | g.31863.CDS.3273 | -

Subsystem: Lysine metabolism